Fatty acid oxidation in Pseudomonas putida H8234
Subsystem of AGORA2 Pseudomonas putida H8234, a genome-scale metabolic model of Pseudomonas putida H8234, version 2.01. It holds 9 reactions and 15 genes.
Reactions are grouped by the subsystem they have in other AGORA2 strains.

- Acetyl-CoA + Butanoyl-CoA ⇌ 3-Oxohexanoyl-CoA + Coenzyme A in the cytoplasm. acetyl-CoA C-acyltransferase (butanoyl-CoA) (r) (EC 2.3.1.16), encoded by L483_RS14050 or L483_RS14070 or L483_RS08760 or L483_RS03020 or L483_RS19655 or L483_RS07850 or L483_RS08920 or L483_RS19260 or L483_RS14050 or L483_RS14070 or L483_RS14000 or L483_RS07850 or L483_RS27145 or L483_RS19260 or L483_RS08920 or L483_RS08760 or L483_RS03020.
- Acetyl-CoA + Hexanoyl-CoA (n-C6:0CoA) ⇌ 3-Oxooctanoyl-CoA + Coenzyme A in the cytoplasm. acetyl-CoA C-acyltransferase (hexanoyl-CoA) (r) (EC 2.3.1.16), encoded by L483_RS14070 or L483_RS14050 or L483_RS19260 or L483_RS08920 or L483_RS07850 or L483_RS03020 or L483_RS19655 or L483_RS08760.
- Acetyl-CoA + Octanoyl-CoA (n-C8:0CoA) ⇌ 3-Oxodecanoyl-CoA + Coenzyme A in the cytoplasm. acetyl-CoA C-acyltransferase (octanoyl-CoA) (r) (EC 2.3.1.16), encoded by L483_RS07850 or L483_RS19260 or L483_RS08920 or L483_RS08760 or L483_RS03020 or L483_RS19655 or L483_RS14050 or L483_RS14070.
- Acetyl-CoA + Decanoyl-CoA (n-C10:0CoA) ⇌ 3-Oxododecanoyl-CoA + Coenzyme A in the cytoplasm. acetyl-CoA C-acyltransferase (decanoyl-CoA) (r) (EC 2.3.1.16), encoded by L483_RS08760 or L483_RS19655 or L483_RS03020 or L483_RS07850 or L483_RS19260 or L483_RS08920 or L483_RS14050 or L483_RS14070.
- Acetyl-CoA + Dodecanoyl-CoA (n-C12:0CoA) ⇌ 3-Oxotetradecanoyl-CoA + Coenzyme A in the cytoplasm. acetyl-CoA C-acyltransferase (dodecanoyl-CoA) (r) (EC 2.3.1.16), encoded by L483_RS19260 or L483_RS08920 or L483_RS07850 or L483_RS19655 or L483_RS03020 or L483_RS08760 or L483_RS14070 or L483_RS14050.
- Acetyl-CoA + Tetradecanoyl-CoA (n-C14:0CoA) ⇌ 3-oxopalmitoyl-CoA(4-) + Coenzyme A in the cytoplasm. acetyl-CoA C-acyltransferase (tetradecanoyl-CoA) (r) (EC 2.3.1.16), encoded by L483_RS19655 or L483_RS03020 or L483_RS08760 or L483_RS08920 or L483_RS19260 or L483_RS07850 or L483_RS14070 or L483_RS14050.
- Acetyl-CoA + ATP + Bicarbonate → ADP + proton + Malonyl-CoA + hydrogenphosphate in the cytoplasm. Acetyl Coenzyme A Carboxylase (EC 6.4.1.2), encoded by L483_RS08855.
- acyl carrier protein + Malonyl-CoA ⇌ Coenzyme A + Malonyl-[acyl-carrier protein] in the cytoplasm. Malonyl Coenzyme A-Acp Transacylase (EC 2.3.1.85), encoded by L483_RS17935 or L483_RS07020.
- acyl carrier protein + Acetyl-CoA ⇌ Acetyl-ACP + Coenzyme A in the cytoplasm. Acetyl Coenzyme A Acp Transacylase (EC 2.3.1.38), encoded by L483_RS23750 and L483_RS07035.